One subsystem of Model Exported from COBRA Toolbox (emilpaulitz/PCM), a genome-scale metabolic model of an organism or community that the file does not name: 3 reactions and 1 gene.

- H+, proton + Bicarbonate + Cyanate => Carbamate + CO2, carbon dioxide in the chloroplast. carbamate hydro-lyase;, no gene assigned. Evidence and GPR from Uniprot or BRENDA
- H2O, water + CO2, carbon dioxide => H+, proton + Bicarbonate in the chloroplast. carbonate hydro-lyase (carbon-dioxide-forming) (reversible) (EC 4.2.1.1), encoded by ATCol_0_3G10540.
- H+, proton + Bicarbonate => H2O, water + CO2, carbon dioxide in the chloroplast. carbonate hydro-lyase (carbon-dioxide-forming) (EC 4.2.1.1), encoded by ATCol_0_3G10540.

Subsystem: MetaCyc:cyanate degradation